SNB_19_Zielinski_2017_core (PhysiCelldFBA/dfba_sbml_models): Steroid biosynthesis
Organism: Homo sapiens
6 reactions and 7 genes.
The model file names no subsystems; reactions are grouped by the subsystem or pathway that their identifiers have in BiGG, VMH, KEGG or MetaCyc, so a group may be only a fragment of its pathway.

1. Hydroxymethylglutaryl CoA reductase (ir) (HMGCOARx), EC 1.1.1.34
   2 H+ + Hydroxymethylglutaryl-CoA + 2 NADPH → CoA + (R)-Mevalonate + 2 NADP+  (peroxisome)
   Genes: HMGCR

2. mevalonate kinase (atp) (MEVK1x), EC 2.7.1.36
   ATP + (R)-Mevalonate → (R)-5-Phosphomevalonate + ADP + H+  (peroxisome)
   Genes: MVK

3. phosphomevalonate kinase (PMEVKx), EC 2.7.4.2
   (R)-5-Phosphomevalonate + ATP → (R)-5-Diphosphomevalonate + ADP  (peroxisome)
   Genes: PMVK

4. diphosphomevalonate decarboxylase (DPMVDx), EC 4.1.1.33
   (R)-5-Diphosphomevalonate + ATP → ADP + CO2 + Isopentenyl diphosphate + Phosphate  (peroxisome)
   Genes: MVD

5. isopentenyl-diphosphate D-isomerase (IPDDIx), EC 5.3.3.2
   Isopentenyl diphosphate ⇌ Dimethylallyl diphosphate  (peroxisome)
   Genes: IDI1 or IDI2

6. lanosterol synthase (LNSTLSr), EC 5.4.99.7
   (S)-Squalene-2,3-epoxide → Lanosterol  (endoplasmic reticulum)
   Genes: LSS

Genes: MVD, HMGCR, IDI1, IDI2, LSS, MVK, PMVK